One subsystem of NceranaeBRL01 (maureencarey/paradigm), a genome-scale metabolic model of an organism or community that the file does not name: 5 reactions and 3 genes.
The model file names no subsystems; reactions are grouped by the subsystem or pathway that their identifiers have in BiGG, VMH, KEGG or MetaCyc, so a group may be only a fragment of its pathway.

- 2-Oxoglutarate + L-Glutamine + H+ + NADPH → 2 L-Glutamate + NADP+ in the cytosol. Glutamate synthase (NADPH) (EC 1.4.1.13), encoded by NCER_101292-t26_1-p1.
- N-Acetyl-D-glucosamine 1-phosphate + H+ + UTP → Diphosphate + UDP-N-acetyl-D-galactosamine in the cytosol. UDP N acetylglucosamine diphosphorylase (EC 2.7.7.23), encoded by NCER_100956-t26_1-p1.
- UDP-N-acetyl-D-galactosamine → Chitin monomer + H+ + UDP in the cytosol. Chitin synthase, encoded by NCER_100175-t26_1-p1.
- 2-Oxoglutarate + L-Glutamine + H+ + NADH → 2 L-Glutamate + NAD+ in the cytosol. Glutamate synthase  NADH2 (EC 1.4.1.14), encoded by NCER_101292-t26_1-p1.
- 2-Oxoglutarate + Coenzyme ferredoxin 420-2 (reduced) + L-Glutamine → Coenzyme ferredoxin 420-2 (oxidized) + 2 L-Glutamate in the cytosol. GLUS F420, encoded by NCER_101292-t26_1-p1.

Genes: NCER_101292-t26_1-p1, NCER_100175-t26_1-p1, NCER_100956-t26_1-p1

Subsystem: Glutamate metabolism